A KEGG organism pathway
Organism: Brucella abortus bv. 2 86/8/59 (Prokaryotes > Bacteria > Alphaproteobacteria > Brucella)
Genes are placed on KEGG's reference pathway by orthology. The organism may not use every step.

## Reactions
Phenol => 4-Hydroxybenzoate. 4-Hydroxybenzoate <=> Phenol + CO2 (R01238, EC 4.1.1.61). Catalysed by flavin prenyltransferase: DK55_2857.
Crotonoyl-CoA => (S)-3-Hydroxybutanoyl-CoA. (S)-3-Hydroxybutanoyl-CoA <=> Crotonoyl-CoA + H2O (R03026, EC 4.2.1.17). Catalysed by enoyl-CoA hydratase: DK55_22, DK55_2988.
Benzamide => Benzoate. Benzamide + H2O <=> Benzoate + Ammonia (R05590, EC 3.5.1.4). Catalysed by amidase: DK55_3003, DK55_3201.

Name of this pathway: Aminobenzoate degradation - Brucella abortus bv. 2 86/8/59
KEGG pathway babo00627
Class: Metabolism > Xenobiotics biodegradation and metabolism
